One subsystem of EMBL GEMs Clostridium pasteurianum DSM 525 ATCC 6013, a genome-scale metabolic model of Clostridium pasteurianum DSM 525 ATCC 6013: 73 reactions and 16 genes.
The model file names no subsystems; reactions are grouped by the subsystem or pathway that their identifiers have in BiGG, VMH, KEGG or MetaCyc, so a group may be only a fragment of its pathway.

1. Aldose reductase (acetol)
   Acetol + H+ + NADH -> (R)-Propane-1,2-diol + NAD+  (cytosol)
   Genes: AQ983_RS16385

2. Diacylglycerol kinase (n-C12:0)
   1,2-Diacyl-sn-glycerol (didodecanoyl, n-C12:0) + ATP -> ADP + H+ + 1,2-didodecanoyl-sn-glycerol 3-phosphate  (cytosol)
   Genes: AQ983_RS11200

3. CDP-diacylglycerol synthetase (n-C12:0), EC 2.7.7.41
   CTP + H+ + 1,2-didodecanoyl-sn-glycerol 3-phosphate -> CDP-1,2-didodecanoylglycerol + Diphosphate  (cytosol)
   Genes: AQ983_RS09950 or AQ983_RS09895

4. Phosphatidylglycerol synthase (n-C12:0), EC 2.7.8.5
   CDP-1,2-didodecanoylglycerol + Glycerol 3-phosphate -> CMP + H+ + Phosphatidylglycerophosphate (didodecanoyl, n-C12:0)  (cytosol)
   Genes: pgsA or AQ983_RS06650

5. Phosphatidylserine syntase (n-C12:0), EC 2.7.8.8
   CDP-1,2-didodecanoylglycerol + L-Serine -> CMP + H+ + Phosphatidylserine (didodecanoyl, n-C12:0)  (cytosol)
   Genes: pssA

6. Phosphatidylserine decarboxylase (n-C12:0), EC 4.1.1.65
   H+ + Phosphatidylserine (didodecanoyl, n-C12:0) -> CO2 + Phosphatidylethanolamine (didodecanoyl, n-C12:0)  (cytosol)
   Genes: AQ983_RS00145

7. Diacylglycerol kinase (n-C14:0)
   1,2-Diacyl-sn-glycerol (ditetradecanoyl, n-C14:0) + ATP -> ADP + H+ + 1,2-ditetradecanoyl-sn-glycerol 3-phosphate  (cytosol)
   Genes: AQ983_RS11200

8. CDP-diacylglycerol synthetase (n-C14:0), EC 2.7.7.41
   CTP + H+ + 1,2-ditetradecanoyl-sn-glycerol 3-phosphate -> CDP-1,2-ditetradecanoylglycerol + Diphosphate  (cytosol)
   Genes: AQ983_RS09950 or AQ983_RS09895

9. Phosphatidylserine syntase (n-C14:0)
   CDP-1,2-ditetradecanoylglycerol + L-Serine -> CMP + H+ + Phosphatidylserine (ditetradecanoyl, n-C14:0)  (cytosol)
   Genes: pssA

10. Phosphatidylserine decarboxylase (n-C14:0)
   H+ + Phosphatidylserine (ditetradecanoyl, n-C14:0) -> CO2 + Phosphatidylethanolamine (ditetradecanoyl, n-C14:0)  (cytosol)
   Genes: AQ983_RS00145

11. Diacylglycerol kinase (n-C16:0), EC 2.7.1.107
   1,2-Diacyl-sn-glycerol (dihexadecanoyl, n-C16:0) + ATP -> ADP + H+ + 1,2-dihexadecanoyl-sn-glycerol 3-phosphate  (cytosol)
   Genes: AQ983_RS11200

12. CDP-diacylglycerol synthetase (n-C16:0), EC 2.7.7.41
   CTP + H+ + 1,2-dihexadecanoyl-sn-glycerol 3-phosphate -> CDP-1,2-dihexadecanoylglycerol + Diphosphate  (cytosol)
   Genes: AQ983_RS09950 or AQ983_RS09895

13. Phosphatidylserine syntase (n-C16:0), EC 2.7.8.8
   CDP-1,2-dihexadecanoylglycerol + L-Serine -> CMP + H+ + Phosphatidylserine (dihexadecanoyl, n-C16:0)  (cytosol)
   Genes: pssA

14. Phosphatidylserine decarboxylase (n-C16:0), EC 4.1.1.65
   H+ + Phosphatidylserine (dihexadecanoyl, n-C16:0) -> CO2 + Phosphatidylethanolamine (dihexadecanoyl, n-C16:0)  (cytosol)
   Genes: AQ983_RS00145

15. Diacylglycerol kinase (n-C16:1)
   1,2-Diacyl-sn-glycerol (dihexadec-9-enoyl, n-C16:1) + ATP -> ADP + H+ + 1,2-dihexadec-9-enoyl-sn-glycerol 3-phosphate  (cytosol)
   Genes: AQ983_RS11200

16. CDP-diacylglycerol synthetase (n-C16:1), EC 2.7.7.41
   CTP + H+ + 1,2-dihexadec-9-enoyl-sn-glycerol 3-phosphate -> CDP-1,2-dihexadec-9-enoylglycerol + Diphosphate  (cytosol)
   Genes: AQ983_RS09950 or AQ983_RS09895

17. Phosphatidylglycerol synthase (n-C16:1), EC 2.7.8.5
   CDP-1,2-dihexadec-9-enoylglycerol + Glycerol 3-phosphate -> CMP + H+ + Phosphatidylglycerophosphate (dihexadec-9-enoyl, n-C16:1)  (cytosol)
   Genes: pgsA or AQ983_RS06650

18. Phosphatidylglycerol phosphate phosphatase (n-C16:1), EC 3.1.3.27
   H2O + Phosphatidylglycerophosphate (dihexadec-9-enoyl, n-C16:1) -> Phosphatidylglycerol (dihexadec-9-enoyl, n-C16:1) + Phosphate  (cytosol)

19. Phosphatidylserine syntase (n-C16:1), EC 2.7.8.8
   CDP-1,2-dihexadec-9-enoylglycerol + L-Serine -> CMP + H+ + Phosphatidylserine (dihexadec-9-enoyl, n-C16:1)  (cytosol)
   Genes: pssA

20. Phosphatidylserine decarboxylase (n-C16:1), EC 4.1.1.65
   H+ + Phosphatidylserine (dihexadec-9-enoyl, n-C16:1) -> CO2 + Phosphatidylethanolamine (dihexadec-9enoyl, n-C16:1)  (cytosol)
   Genes: AQ983_RS00145

21. Diacylglycerol kinase (n-C18:0)
   1,2-Diacyl-sn-glycerol (dioctadecanoyl, n-C18:0) + ATP -> ADP + H+ + 1,2-dioctadecanoyl-sn-glycerol 3-phosphate  (cytosol)
   Genes: AQ983_RS11200

22. CDP-diacylglycerol synthetase (n-C18:0), EC 2.7.7.41
   CTP + H+ + 1,2-dioctadecanoyl-sn-glycerol 3-phosphate -> CDP-1,2-dioctadecanoylglycerol + Diphosphate  (cytosol)
   Genes: AQ983_RS09950 or AQ983_RS09895

23. Phosphatidylserine syntase (n-C18:0), EC 2.7.8.8
   CDP-1,2-dioctadecanoylglycerol + L-Serine -> CMP + H+ + Phosphatidylserine (dioctadecanoyl, n-C18:0)  (cytosol)
   Genes: pssA

24. Phosphatidylserine decarboxylase (n-C18:0), EC 4.1.1.65
   H+ + Phosphatidylserine (dioctadecanoyl, n-C18:0) -> CO2 + Phosphatidylethanolamine (dioctadecanoyl, n-C18:0)  (cytosol)
   Genes: AQ983_RS00145

25. Lysophospholipase L2 (2-acylglycerophosphoethanolamine, n-C16:0), EC 3.1.1.5
   2-Acyl-sn-glycero-3-phosphoethanolamine (n-C16:0) + H2O -> Sn-Glycero-3-phosphoethanolamine + H+ + Hexadecanoate (n-C16:0)  (cytosol)
   Genes: AQ983_RS16290

26. Glycerophosphodiester phosphodiesterase (Glycerophosphoethanolamine), EC 3.1.4.46
   Sn-Glycero-3-phosphoethanolamine + H2O -> Ethanolamine + Glycerol 3-phosphate + H+  (cytosol)
   Genes: AQ983_RS02645 or AQ983_RS03000

27. Glycerol-3-phosphate acyltransferase (C12:0), EC 2.3.1.15
   Dodecanoyl-ACP (n-C12:0ACP) + Glycerol 3-phosphate -> 1-dodecanoyl-sn-glycerol 3-phosphate + Acyl carrier protein  (cytosol)
   Genes: plsX

28. 1-tetradecanoyl-sn-glycerol 3-phosphate O-acyltransferase (n-C12:0), EC 2.3.1.51
   1-dodecanoyl-sn-glycerol 3-phosphate + Dodecanoyl-ACP (n-C12:0ACP) -> Acyl carrier protein + 1,2-didodecanoyl-sn-glycerol 3-phosphate  (cytosol)
   Genes: AQ983_RS07100 or WP_034829626.1

29. Glycerol-3-phosphate acyltransferase (C14:0), EC 2.3.1.15
   Glycerol 3-phosphate + Myristoyl-ACP (n-C14:0ACP) -> 1-tetradecanoyl-sn-glycerol 3-phosphate + Acyl carrier protein  (cytosol)
   Genes: plsX

30. 1-tetradecanoyl-sn-glycerol 3-phosphate O-acyltransferase (n-C14:0), EC 2.3.1.51
   1-tetradecanoyl-sn-glycerol 3-phosphate + Myristoyl-ACP (n-C14:0ACP) -> Acyl carrier protein + 1,2-ditetradecanoyl-sn-glycerol 3-phosphate  (cytosol)
   Genes: AQ983_RS07100 or WP_034829626.1

31. Glycerol-3-phosphate acyltransferase (C16:0), EC 2.3.1.15
   Glycerol 3-phosphate + Palmitoyl-ACP (n-C16:0ACP) -> 1-hexadecanoyl-sn-glycerol 3-phosphate + Acyl carrier protein  (cytosol)
   Genes: plsX

32. 1-hexadecanoyl-sn-glycerol 3-phosphate O-acyltransferase (n-C16:0), EC 2.3.1.51
   1-hexadecanoyl-sn-glycerol 3-phosphate + Palmitoyl-ACP (n-C16:0ACP) -> Acyl carrier protein + 1,2-dihexadecanoyl-sn-glycerol 3-phosphate  (cytosol)
   Genes: AQ983_RS07100 or WP_034829626.1

33. Glycerol-3-phosphate acyltransferase (C16:1), EC 2.3.1.15
   Glycerol 3-phosphate + Cis-hexadec-9-enoyl-[acyl-carrier protein] (n-C16:1) -> 1-hexadec-9-enoyl-sn-glycerol 3-phosphate + Acyl carrier protein  (cytosol)
   Genes: plsX

34. 1-hexadec-7-enoyl-sn-glycerol 3-phosphate O-acyltransferase (n-C16:1), EC 2.3.1.51
   1-hexadec-9-enoyl-sn-glycerol 3-phosphate + Cis-hexadec-9-enoyl-[acyl-carrier protein] (n-C16:1) -> Acyl carrier protein + 1,2-dihexadec-9-enoyl-sn-glycerol 3-phosphate  (cytosol)
   Genes: AQ983_RS07100 or WP_034829626.1

35. Glycerol-3-phosphate acyltransferase (C18:0), EC 2.3.1.15
   Glycerol 3-phosphate + Octadecanoyl-ACP (n-C18:0ACP) -> 1-octadecanoyl-sn-glycerol 3-phosphate + Acyl carrier protein  (cytosol)
   Genes: plsX

36. 1-octadecanoyl-sn-glycerol 3-phosphate O-acyltransferase (n-C18:0), EC 2.3.1.51
   1-octadecanoyl-sn-glycerol 3-phosphate + Octadecanoyl-ACP (n-C18:0ACP) -> Acyl carrier protein + 1,2-dioctadecanoyl-sn-glycerol 3-phosphate  (cytosol)
   Genes: AQ983_RS07100 or WP_034829626.1

37. Glycerol-3-phosphate acyltransferase (C18:1), EC 2.3.1.15
   Glycerol 3-phosphate + Cis-octadec-11-enoyl-[acyl-carrier protein] (n-C18:1) -> 1-octadec-11-enoyl-sn-glycerol 3-phosphate + Acyl carrier protein  (cytosol)
   Genes: plsX

38. 1-octadec-7-enoyl-sn-glycerol 3-phosphate O-acyltransferase (n-C18:1), EC 2.3.1.51
   1-octadec-11-enoyl-sn-glycerol 3-phosphate + Cis-octadec-11-enoyl-[acyl-carrier protein] (n-C18:1) -> Acyl carrier protein + 1,2-dioctadec-11-enoyl-sn-glycerol 3-phosphate  (cytosol)
   Genes: AQ983_RS07100 or WP_034829626.1

39. CDP-diacylglycerol synthetase (n-C18:1), EC 2.7.7.41
   CTP + H+ + 1,2-dioctadec-11-enoyl-sn-glycerol 3-phosphate -> CDP-1,2-dioctadec-11-enoylglycerol + Diphosphate  (cytosol)
   Genes: AQ983_RS09950 or AQ983_RS09895

40. Phosphatidylglycerol synthase (n-C18:1), EC 2.7.8.5
   CDP-1,2-dioctadec-11-enoylglycerol + Glycerol 3-phosphate -> CMP + H+ + Phosphatidylglycerophosphate (dioctadec-11-enoyl, n-C18:1)  (cytosol)
   Genes: pgsA or AQ983_RS06650

41. Phosphatidylserine syntase (n-C18:1), EC 2.7.8.8
   CDP-1,2-dioctadec-11-enoylglycerol + L-Serine -> CMP + H+ + Phosphatidylserine (dioctadec-11-enoyl, n-C18:1)  (cytosol)
   Genes: pssA

42. Phosphatidylserine decarboxylase (n-C18:1), EC 4.1.1.65
   H+ + Phosphatidylserine (dioctadec-11-enoyl, n-C18:1) -> CO2 + Phosphatidylethanolamine (dioctadec-11-enoyl, n-C18:1)  (cytosol)
   Genes: AQ983_RS00145

43. Phosphatidate phosphatase (n-C18:1)
   H2O + 1,2-dioctadec-11-enoyl-sn-glycerol 3-phosphate -> 1,2-Diacyl-sn-glycerol (dioctadec-11-enoyl, n-C18:1) + Phosphate  (cytosol)

44. Diacylglycerol kinase (n-C18:1)
   1,2-Diacyl-sn-glycerol (dioctadec-11-enoyl, n-C18:1) + ATP -> ADP + H+ + 1,2-dioctadec-11-enoyl-sn-glycerol 3-phosphate  (cytosol)
   Genes: AQ983_RS11200

45. Glycerol-3-phosphate dehydrogenase (NAD), EC 1.1.1.94
   Glycerol 3-phosphate + NAD+ <-> Dihydroxyacetone phosphate + H+ + NADH  (cytosol)
   Genes: AQ983_RS11555

46. Lysophospholipase L2 (2-acylglycerophosphoethanolamine, n-C18:0), EC 3.1.1.5
   2-Acyl-sn-glycero-3-phosphoethanolamine (n-C18:0) + H2O -> Sn-Glycero-3-phosphoethanolamine + H+ + Octadecanoate (n-C18:0)  (cytosol)
   Genes: AQ983_RS16290

47. Lysophospholipase L2 (2-acylglycerophosphoglycerol, n-C12:0)
   2-Acyl-sn-glycero-3-phosphoglycerol (n-C12:0) + H2O -> Dodecanoate (n-C12:0) + Glycerophosphoglycerol + H+  (cytosol)

48. 2-acyl-glycerophospho-glycerol acyltransferase (n-C12:0)
   2-Acyl-sn-glycero-3-phosphoglycerol (n-C12:0) + ATP + Dodecanoate (n-C12:0) -> AMP + Phosphatidylglycerol (didodecanoyl, n-C12:0) + Diphosphate  (cytosol)

49. Glycerophosphodiester phosphodiesterase (Glycerophosphoglycerol), EC 3.1.4.46
   Glycerophosphoglycerol + H2O -> Glycerol + Glycerol 3-phosphate + H+  (cytosol)
   Genes: AQ983_RS02645 or AQ983_RS03000

50. Phosphatidate phosphatase (periplasmic, n-C12:0)
   H2O + 1,2-didodecanoyl-sn-glycerol 3-phosphate -> 1,2-Diacyl-sn-glycerol (didodecanoyl, n-C12:0) + Phosphate  (periplasm)

51. Phosphatidate phosphatase (periplasmic, n-C14:0)
   H2O + 1,2-ditetradecanoyl-sn-glycerol 3-phosphate -> 1,2-Diacyl-sn-glycerol (ditetradecanoyl, n-C14:0) + Phosphate  (periplasm)

52. Phosphatidate phosphatase (periplasmic, n-C16:0), EC 3.1.3.4
   H2O + 1,2-dihexadecanoyl-sn-glycerol 3-phosphate -> 1,2-Diacyl-sn-glycerol (dihexadecanoyl, n-C16:0) + Phosphate  (periplasm)

53. Phosphatidate phosphatase (periplasmic, n-C16:1)
   H2O + 1,2-dihexadec-9-enoyl-sn-glycerol 3-phosphate -> 1,2-Diacyl-sn-glycerol (dihexadec-9-enoyl, n-C16:1) + Phosphate  (periplasm)

54. Phosphatidate phosphatase (periplasmic, n-C18:0)
   H2O + 1,2-dioctadecanoyl-sn-glycerol 3-phosphate -> 1,2-Diacyl-sn-glycerol (dioctadecanoyl, n-C18:0) + Phosphate  (periplasm)

55. Phosphatidate phosphatase (periplasmic, n-C18:1)
   H2O + 1,2-dioctadec-11-enoyl-sn-glycerol 3-phosphate -> 1,2-Diacyl-sn-glycerol (dioctadec-11-enoyl, n-C18:1) + Phosphate  (periplasm)

56. Phosphatidylglycerol phosphate phosphatase (periplasm, n-C14:0), EC 3.1.3.27
   H2O + Phosphatidylglycerophosphate (didodecanoyl, n-C12:0) -> Phosphatidylglycerol (didodecanoyl, n-C12:0) + Phosphate  (periplasm)

57. Phospholipase A1 (phosphatidylglycerol, n-C12:0) (periplasm)
   H2O + Phosphatidylglycerol (didodecanoyl, n-C12:0) -> 2-Acyl-sn-glycero-3-phosphoglycerol (n-C12:0) + Dodecanoate (n-C12:0) + H+  (periplasm)

58. Phosphatidylglycerol phosphate phosphatase (periplasm, n-C16:1), EC 3.1.3.27
   H2O + Phosphatidylglycerophosphate (dihexadec-9-enoyl, n-C16:1) -> Phosphatidylglycerol (dihexadec-9-enoyl, n-C16:1) + Phosphate  (periplasm)

59. Phospholipase A2 (phosphatidylglycerol, n-C16:1) (periplasm)
   H2O + Phosphatidylglycerol (dihexadec-9-enoyl, n-C16:1) -> 1-Acyl-sn-glycero-3-phosphoglycerol (n-C16:1) + H+ + Hexadecenoate (n-C16:1)  (periplasm)

60. Lysophospholipase L1 (2-acylglycerophosphoglycerol, n-C16:1) (periplasm)
   1-Acyl-sn-glycero-3-phosphoglycerol (n-C16:1) + H2O -> Glycerophosphoglycerol + H+ + Hexadecenoate (n-C16:1)  (periplasm)
   Genes: AQ983_RS09585

61. Phosphatidylglycerol phosphate phosphatase (periplasm, n-C18:1), EC 3.1.3.27
   H2O + Phosphatidylglycerophosphate (dioctadec-11-enoyl, n-C18:1) -> Phosphatidylglycerol (dioctadec-11-enoyl, n-C18:1) + Phosphate  (periplasm)

62. Phospholipase A2 (phosphatidylglycerol, n-C18:1) (periplasm)
   H2O + Phosphatidylglycerol (dioctadec-11-enoyl, n-C18:1) -> 1-Acyl-sn-glycero-3-phosphoglycerol (n-C18:1) + H+ + Octadecenoate (n-C18:1)  (periplasm)

63. Lysophospholipase L1 (2-acylglycerophosphoglycerol, n-C18:1) (periplasm)
   1-Acyl-sn-glycero-3-phosphoglycerol (n-C18:1) + H2O -> Glycerophosphoglycerol + H+ + Octadecenoate (n-C18:1)  (periplasm)
   Genes: AQ983_RS09585

64. Phospholipase A1 (phosphatidylethanolamine, n-C16:0) (periplasm), EC 3.1.1.32
   H2O + Phosphatidylethanolamine (dihexadecanoyl, n-C16:0) -> 2-Acyl-sn-glycero-3-phosphoethanolamine (n-C16:0) + H+ + Hexadecanoate (n-C16:0)  (periplasm)

65. Phospholipase A1 (phosphatidylethanolamine, n-C18:0) (periplasm), EC 3.1.1.32
   H2O + Phosphatidylethanolamine (dioctadecanoyl, n-C18:0) -> 2-Acyl-sn-glycero-3-phosphoethanolamine (n-C18:0) + H+ + Octadecanoate (n-C18:0)  (periplasm)

66. Phospholipase A2 (phosphatidylethanolamine, n-C12:0) (periplasm)
   H2O + Phosphatidylethanolamine (didodecanoyl, n-C12:0) -> 1-Acyl-sn-glycero-3-phosphoethanolamine (n-C12:0) + Dodecanoate (n-C12:0) + H+  (periplasm)

67. Lysophospholipase L1 (2-acylglycerophosphoethanolamine, n-C12:0) (periplasm)
   1-Acyl-sn-glycero-3-phosphoethanolamine (n-C12:0) + H2O -> Dodecanoate (n-C12:0) + Sn-Glycero-3-phosphoethanolamine + H+  (periplasm)
   Genes: AQ983_RS09585

68. Phospholipase A2 (phosphatidylethanolamine, n-C14:0) (periplasm)
   H2O + Phosphatidylethanolamine (ditetradecanoyl, n-C14:0) -> 1-Acyl-sn-glycero-3-phosphoethanolamine (n-C14:0) + H+ + Tetradecanoate (n-C14:0)  (periplasm)

69. Lysophospholipase L1 (2-acylglycerophosphoethanolamine, n-C14:0) (periplasm)
   1-Acyl-sn-glycero-3-phosphoethanolamine (n-C14:0) + H2O -> Sn-Glycero-3-phosphoethanolamine + H+ + Tetradecanoate (n-C14:0)  (periplasm)
   Genes: AQ983_RS09585

70. Phospholipase A2 (phosphatidylethanolamine, n-C16:1) (periplasm)
   H2O + Phosphatidylethanolamine (dihexadec-9enoyl, n-C16:1) -> 1-Acyl-sn-glycero-3-phosphoethanolamine (n-C16:1) + H+ + Hexadecenoate (n-C16:1)  (periplasm)

71. Lysophospholipase L1 (2-acylglycerophosphoethanolamine, n-C16:1) (periplasm)
   1-Acyl-sn-glycero-3-phosphoethanolamine (n-C16:1) + H2O -> Sn-Glycero-3-phosphoethanolamine + H+ + Hexadecenoate (n-C16:1)  (periplasm)
   Genes: AQ983_RS09585

72. Phospholipase A2 (phosphatidylethanolamine, n-C18:1) (periplasm)
   H2O + Phosphatidylethanolamine (dioctadec-11-enoyl, n-C18:1) -> 1-Acyl-sn-glycero-3-phosphoethanolamine (n-C18:1) + H+ + Octadecenoate (n-C18:1)  (periplasm)

73. Lysophospholipase L1 (2-acylglycerophosphoethanolamine, n-C18:1) (periplasm)
   1-Acyl-sn-glycero-3-phosphoethanolamine (n-C18:1) + H2O -> Sn-Glycero-3-phosphoethanolamine + H+ + Octadecenoate (n-C18:1)  (periplasm)
   Genes: AQ983_RS09585

Subsystem: Glycerophospholipid metabolism